A KEGG organism pathway
Organism: Enterobacter sp. YSU (Prokaryotes > Bacteria > Enterobacteria > Enterobacter)
The steps and any description are KEGG's general ones. This genome's genes are matched to them by orthology.
Only part of this genome's gene assignments is listed here.

## Reaction sequence 1 (genes listed for only part of it)
1. Acetyl-[acyl-carrier protein] + Malonyl-[acyl-carrier protein] => Acetoacetyl-[acp]. Acetyl-[acyl-carrier protein] + Malonyl-[acyl-carrier protein] <=> Acetoacetyl-[acp] + CO2 + Acyl-carrier protein (R04355, EC 2.3.1.41). Catalysed by 3-oxoacyl-[acyl-carrier-protein] synthase I: H2Z33_09615.
2. Acetoacetyl-[acp] => (3R)-3-Hydroxybutanoyl-[acyl-carrier protein]. Reaction R04533.
3. (3R)-3-Hydroxybutanoyl-[acyl-carrier protein] => But-2-enoyl-[acyl-carrier protein]. (3R)-3-Hydroxybutanoyl-[acyl-carrier protein] <=> But-2-enoyl-[acyl-carrier protein] + H2O (R04428, EC 4.2.1.59). Catalysed by 3-hydroxyacyl-[acyl-carrier protein] dehydratase / trans-2-decenoyl-[acyl-carrier protein] isomerase: fabA (H2Z33_22855); 3-hydroxyacyl-[acyl-carrier-protein] dehydratase: fabZ (H2Z33_03840).
4. But-2-enoyl-[acyl-carrier protein] => Butyryl-[acp]. Butyryl-[acp] + NAD+ <=> But-2-enoyl-[acyl-carrier protein] + NADH + H+ (R04429, EC 1.3.1.9). Catalysed by enoyl-[acyl-carrier protein] reductase I: fabI (H2Z33_18800). Alternatively: Butyryl-[acp] + NADP+ <=> But-2-enoyl-[acyl-carrier protein] + NADPH + H+ (R04430, EC 1.3.1.10). Catalysed by enoyl-[acyl-carrier protein] reductase I: fabI.
5. Butyryl-[acp] + Malonyl-[acyl-carrier protein] => 3-Oxohexanoyl-[acp]. Butyryl-[acp] + Malonyl-[acyl-carrier protein] <=> 3-Oxohexanoyl-[acp] + CO2 + Acyl-carrier protein (R04952, EC 2.3.1.41). Catalysed by 3-oxoacyl-[acyl-carrier-protein] synthase I: H2Z33_09615.
6. 3-Oxohexanoyl-[acp] => (3R)-3-Hydroxyhexanoyl-[acyl-carrier protein]. Reaction R04953.
7. (3R)-3-Hydroxyhexanoyl-[acyl-carrier protein] => trans-Hex-2-enoyl-[acp]. (3R)-3-Hydroxyhexanoyl-[acyl-carrier protein] <=> trans-Hex-2-enoyl-[acp] + H2O (R04954, EC 4.2.1.59). Catalysed by 3-hydroxyacyl-[acyl-carrier protein] dehydratase / trans-2-decenoyl-[acyl-carrier protein] isomerase: fabA; 3-hydroxyacyl-[acyl-carrier-protein] dehydratase: fabZ.
8. trans-Hex-2-enoyl-[acp] => Hexanoyl-[acp]. Hexanoyl-[acp] + NAD+ <=> trans-Hex-2-enoyl-[acp] + NADH + H+ (R04955, EC 1.3.1.9). Catalysed by enoyl-[acyl-carrier protein] reductase I: fabI. Alternatively: Hexanoyl-[acp] + NADP+ <=> trans-Hex-2-enoyl-[acp] + NADPH + H+ (R04956, EC 1.3.1.10). Catalysed by enoyl-[acyl-carrier protein] reductase I: fabI.
9. Hexanoyl-[acp] + Malonyl-[acyl-carrier protein] => 3-Oxooctanoyl-[acp]. Hexanoyl-[acp] + Malonyl-[acyl-carrier protein] <=> 3-Oxooctanoyl-[acp] + CO2 + Acyl-carrier protein (R04957, EC 2.3.1.41). Catalysed by 3-oxoacyl-[acyl-carrier-protein] synthase I: H2Z33_09615.
10. 3-Oxooctanoyl-[acp] => (3R)-3-Hydroxyoctanoyl-[acyl-carrier protein]. Reaction R04536.
11. (3R)-3-Hydroxyoctanoyl-[acyl-carrier protein] => trans-Oct-2-enoyl-[acp]. (3R)-3-Hydroxyoctanoyl-[acyl-carrier protein] <=> trans-Oct-2-enoyl-[acp] + H2O (R04537, EC 4.2.1.59). Catalysed by 3-hydroxyacyl-[acyl-carrier protein] dehydratase / trans-2-decenoyl-[acyl-carrier protein] isomerase: fabA; 3-hydroxyacyl-[acyl-carrier-protein] dehydratase: fabZ.
12. trans-Oct-2-enoyl-[acp] => Octanoyl-[acp]. Octanoyl-[acp] + NAD+ <=> trans-Oct-2-enoyl-[acp] + NADH + H+ (R04958, EC 1.3.1.9). Catalysed by enoyl-[acyl-carrier protein] reductase I: fabI. Alternatively: Octanoyl-[acp] + NADP+ <=> trans-Oct-2-enoyl-[acp] + NADPH + H+ (R04959, EC 1.3.1.10). Catalysed by enoyl-[acyl-carrier protein] reductase I: fabI.
13. Octanoyl-[acp] + Malonyl-[acyl-carrier protein] => 3-Oxodecanoyl-[acp]. Octanoyl-[acp] + Malonyl-[acyl-carrier protein] <=> 3-Oxodecanoyl-[acp] + CO2 + Acyl-carrier protein (R04960, EC 2.3.1.41). Catalysed by 3-oxoacyl-[acyl-carrier-protein] synthase I: H2Z33_09615.
14. 3-Oxodecanoyl-[acp] => (3R)-3-Hydroxydecanoyl-[acyl-carrier protein]. Reaction R04534.
15. (3R)-3-Hydroxydecanoyl-[acyl-carrier protein] => trans-Dec-2-enoyl-[acp]. (3R)-3-Hydroxydecanoyl-[acyl-carrier protein] <=> trans-Dec-2-enoyl-[acp] + H2O (R04535, EC 4.2.1.59). Catalysed by 3-hydroxyacyl-[acyl-carrier protein] dehydratase / trans-2-decenoyl-[acyl-carrier protein] isomerase: fabA; 3-hydroxyacyl-[acyl-carrier-protein] dehydratase: fabZ.
16. trans-Dec-2-enoyl-[acp] => Decanoyl-[acp]. Decanoyl-[acp] + NAD+ <=> trans-Dec-2-enoyl-[acp] + NADH + H+ (R04961, EC 1.3.1.9). Catalysed by enoyl-[acyl-carrier protein] reductase I: fabI. Alternatively: Decanoyl-[acp] + NADP+ <=> trans-Dec-2-enoyl-[acp] + NADPH + H+ (R04962, EC 1.3.1.10). Catalysed by enoyl-[acyl-carrier protein] reductase I: fabI.
17. Decanoyl-[acp] + Malonyl-[acyl-carrier protein] => 3-Oxododecanoyl-[acp]. Decanoyl-[acp] + Malonyl-[acyl-carrier protein] <=> 3-Oxododecanoyl-[acp] + CO2 + Acyl-carrier protein (R04963, EC 2.3.1.41). Catalysed by 3-oxoacyl-[acyl-carrier-protein] synthase I: H2Z33_09615.
18. 3-Oxododecanoyl-[acp] => (3R)-3-Hydroxydodecanoyl-[acyl-carrier protein]. Reaction R04964.
19. (3R)-3-Hydroxydodecanoyl-[acyl-carrier protein] => trans-Dodec-2-enoyl-[acp]. (3R)-3-Hydroxydodecanoyl-[acyl-carrier protein] <=> trans-Dodec-2-enoyl-[acp] + H2O (R04965, EC 4.2.1.59). Catalysed by 3-hydroxyacyl-[acyl-carrier protein] dehydratase / trans-2-decenoyl-[acyl-carrier protein] isomerase: fabA; 3-hydroxyacyl-[acyl-carrier-protein] dehydratase: fabZ.
20. trans-Dodec-2-enoyl-[acp] => Dodecanoyl-[acyl-carrier protein]. Dodecanoyl-[acyl-carrier protein] + NAD+ <=> trans-Dodec-2-enoyl-[acp] + NADH + H+ (R04724, EC 1.3.1.9). Catalysed by enoyl-[acyl-carrier protein] reductase I: fabI. Alternatively: Dodecanoyl-[acyl-carrier protein] + NADP+ <=> trans-Dodec-2-enoyl-[acp] + NADPH + H+ (R04725, EC 1.3.1.10). Catalysed by enoyl-[acyl-carrier protein] reductase I: fabI.
21. Dodecanoyl-[acyl-carrier protein] + Malonyl-[acyl-carrier protein] => 3-Oxotetradecanoyl-[acp]. Dodecanoyl-[acyl-carrier protein] + Malonyl-[acyl-carrier protein] <=> 3-Oxotetradecanoyl-[acp] + CO2 + Acyl-carrier protein (R04726, EC 2.3.1.41). Catalysed by 3-oxoacyl-[acyl-carrier-protein] synthase I: H2Z33_09615.
22. 3-Oxotetradecanoyl-[acp] => (3R)-3-Hydroxytetradecanoyl-[acyl-carrier protein]. Reaction R04566.
23. (3R)-3-Hydroxytetradecanoyl-[acyl-carrier protein] => trans-Tetradec-2-enoyl-[acp]. (3R)-3-Hydroxytetradecanoyl-[acyl-carrier protein] <=> trans-Tetradec-2-enoyl-[acp] + H2O (R04568, EC 4.2.1.59). Catalysed by 3-hydroxyacyl-[acyl-carrier protein] dehydratase / trans-2-decenoyl-[acyl-carrier protein] isomerase: fabA; 3-hydroxyacyl-[acyl-carrier-protein] dehydratase: fabZ.
24. trans-Tetradec-2-enoyl-[acp] => Tetradecanoyl-[acp]. Tetradecanoyl-[acp] + NAD+ <=> trans-Tetradec-2-enoyl-[acp] + NADH + H+ (R04966, EC 1.3.1.9). Catalysed by enoyl-[acyl-carrier protein] reductase I: fabI. Alternatively: Tetradecanoyl-[acp] + NADP+ <=> trans-Tetradec-2-enoyl-[acp] + NADPH + H+ (R04967, EC 1.3.1.10). Catalysed by enoyl-[acyl-carrier protein] reductase I: fabI.
25. Tetradecanoyl-[acp] + Malonyl-[acyl-carrier protein] => 3-Oxohexadecanoyl-[acp]. Tetradecanoyl-[acp] + Malonyl-[acyl-carrier protein] <=> 3-Oxohexadecanoyl-[acp] + CO2 + Acyl-carrier protein (R04968, EC 2.3.1.41). Catalysed by 3-oxoacyl-[acyl-carrier-protein] synthase I: H2Z33_09615.
26. 3-Oxohexadecanoyl-[acp] => (3R)-3-Hydroxypalmitoyl-[acyl-carrier protein]. Reaction R04543.
27. (3R)-3-Hydroxypalmitoyl-[acyl-carrier protein] => trans-Hexadec-2-enoyl-[acp]. (3R)-3-Hydroxypalmitoyl-[acyl-carrier protein] <=> trans-Hexadec-2-enoyl-[acp] + H2O (R04544, EC 4.2.1.59). Catalysed by 3-hydroxyacyl-[acyl-carrier protein] dehydratase / trans-2-decenoyl-[acyl-carrier protein] isomerase: fabA; 3-hydroxyacyl-[acyl-carrier-protein] dehydratase: fabZ.
28. trans-Hexadec-2-enoyl-[acp] => Hexadecanoyl-[acp]. Hexadecanoyl-[acp] + NAD+ <=> trans-Hexadec-2-enoyl-[acp] + NADH + H+ (R04969, EC 1.3.1.9). Catalysed by enoyl-[acyl-carrier protein] reductase I: fabI. Alternatively: Hexadecanoyl-[acp] + NADP+ <=> trans-Hexadec-2-enoyl-[acp] + NADPH + H+ (R04970, EC 1.3.1.10). Catalysed by enoyl-[acyl-carrier protein] reductase I: fabI.

## Reaction sequence 2 (genes listed for only part of it)
1. Palmitoyl-CoA => trans-Hexadec-2-enoyl-CoA. Palmitoyl-CoA + FAD <=> trans-Hexadec-2-enoyl-CoA + FADH2 (R01279, EC 1.3.99.-). Catalysed by acyl-CoA dehydrogenase: H2Z33_03635.
2. trans-Hexadec-2-enoyl-CoA <=> (S)-3-Hydroxyhexadecanoyl-CoA. (S)-3-Hydroxyhexadecanoyl-CoA <=> trans-Hexadec-2-enoyl-CoA + H2O (R04738, EC 4.2.1.17). Catalysed by enoyl-CoA hydratase: H2Z33_20265; 3-hydroxyacyl-CoA dehydrogenase / enoyl-CoA hydratase / 3-hydroxybutyryl-CoA epimerase: fadJ (H2Z33_15515); 3-hydroxyacyl-CoA dehydrogenase / enoyl-CoA hydratase / 3-hydroxybutyryl-CoA epimerase / enoyl-CoA isomerase: fadB (H2Z33_08855).
3. (S)-3-Hydroxyhexadecanoyl-CoA <=> 3-Oxopalmitoyl-CoA. (S)-3-Hydroxyhexadecanoyl-CoA + NAD+ <=> 3-Oxopalmitoyl-CoA + NADH + H+ (R04737, EC 1.1.1.35). Catalysed by 3-hydroxyacyl-CoA dehydrogenase / enoyl-CoA hydratase / 3-hydroxybutyryl-CoA epimerase: fadJ; 3-hydroxyacyl-CoA dehydrogenase / enoyl-CoA hydratase / 3-hydroxybutyryl-CoA epimerase / enoyl-CoA isomerase: fadB.
4. 3-Oxopalmitoyl-CoA <=> Tetradecanoyl-CoA + Acetyl-CoA. Tetradecanoyl-CoA + Acetyl-CoA <=> CoA + 3-Oxopalmitoyl-CoA (R03991, EC 2.3.1.16). Catalysed by acetyl-CoA acyltransferase: fadA (H2Z33_08850), fadI (H2Z33_15510).
5. Tetradecanoyl-CoA => trans-Tetradec-2-enoyl-CoA. Tetradecanoyl-CoA + FAD <=> trans-Tetradec-2-enoyl-CoA + FADH2 (R03990, EC 1.3.99.-). Catalysed by acyl-CoA dehydrogenase: H2Z33_03635.
6. trans-Tetradec-2-enoyl-CoA <=> (S)-3-Hydroxytetradecanoyl-CoA. (S)-3-Hydroxytetradecanoyl-CoA <=> trans-Tetradec-2-enoyl-CoA + H2O (R04740, EC 4.2.1.17). Catalysed by enoyl-CoA hydratase: H2Z33_20265; 3-hydroxyacyl-CoA dehydrogenase / enoyl-CoA hydratase / 3-hydroxybutyryl-CoA epimerase: fadJ; 3-hydroxyacyl-CoA dehydrogenase / enoyl-CoA hydratase / 3-hydroxybutyryl-CoA epimerase / enoyl-CoA isomerase: fadB.
7. (S)-3-Hydroxytetradecanoyl-CoA <=> 3-Oxotetradecanoyl-CoA. (S)-3-Hydroxytetradecanoyl-CoA + NAD+ <=> 3-Oxotetradecanoyl-CoA + NADH (R04739, EC 1.1.1.35). Catalysed by 3-hydroxyacyl-CoA dehydrogenase / enoyl-CoA hydratase / 3-hydroxybutyryl-CoA epimerase: fadJ; 3-hydroxyacyl-CoA dehydrogenase / enoyl-CoA hydratase / 3-hydroxybutyryl-CoA epimerase / enoyl-CoA isomerase: fadB.
8. 3-Oxotetradecanoyl-CoA <=> Lauroyl-CoA + Acetyl-CoA. Lauroyl-CoA + Acetyl-CoA <=> CoA + 3-Oxotetradecanoyl-CoA (R03858, EC 2.3.1.16). Catalysed by acetyl-CoA acyltransferase: fadA, fadI.
9. Lauroyl-CoA => 2-trans-Dodecenoyl-CoA. Lauroyl-CoA + FAD <=> 2-trans-Dodecenoyl-CoA + FADH2 (R03857, EC 1.3.99.-). Catalysed by acyl-CoA dehydrogenase: H2Z33_03635.
10. 2-trans-Dodecenoyl-CoA <=> (S)-3-Hydroxydodecanoyl-CoA. (S)-3-Hydroxydodecanoyl-CoA <=> 2-trans-Dodecenoyl-CoA + H2O (R04170, EC 4.2.1.17). Catalysed by enoyl-CoA hydratase: H2Z33_20265; 3-hydroxyacyl-CoA dehydrogenase / enoyl-CoA hydratase / 3-hydroxybutyryl-CoA epimerase: fadJ; 3-hydroxyacyl-CoA dehydrogenase / enoyl-CoA hydratase / 3-hydroxybutyryl-CoA epimerase / enoyl-CoA isomerase: fadB.
11. (S)-3-Hydroxydodecanoyl-CoA <=> 3-Oxododecanoyl-CoA. (S)-3-Hydroxydodecanoyl-CoA + NAD+ <=> 3-Oxododecanoyl-CoA + NADH + H+ (R04741, EC 1.1.1.35). Catalysed by 3-hydroxyacyl-CoA dehydrogenase / enoyl-CoA hydratase / 3-hydroxybutyryl-CoA epimerase: fadJ; 3-hydroxyacyl-CoA dehydrogenase / enoyl-CoA hydratase / 3-hydroxybutyryl-CoA epimerase / enoyl-CoA isomerase: fadB.
12. 3-Oxododecanoyl-CoA <=> Decanoyl-CoA + Acetyl-CoA. Decanoyl-CoA + Acetyl-CoA <=> CoA + 3-Oxododecanoyl-CoA (R04742, EC 2.3.1.16). Catalysed by acetyl-CoA acyltransferase: fadA, fadI.
13. Decanoyl-CoA => trans-Dec-2-enoyl-CoA. Decanoyl-CoA + FAD <=> trans-Dec-2-enoyl-CoA + FADH2 (R04754, EC 1.3.99.-). Catalysed by acyl-CoA dehydrogenase: H2Z33_03635.
14. trans-Dec-2-enoyl-CoA <=> (S)-Hydroxydecanoyl-CoA. (S)-Hydroxydecanoyl-CoA <=> trans-Dec-2-enoyl-CoA + H2O (R04744, EC 4.2.1.17). Catalysed by enoyl-CoA hydratase: H2Z33_20265; 3-hydroxyacyl-CoA dehydrogenase / enoyl-CoA hydratase / 3-hydroxybutyryl-CoA epimerase: fadJ; 3-hydroxyacyl-CoA dehydrogenase / enoyl-CoA hydratase / 3-hydroxybutyryl-CoA epimerase / enoyl-CoA isomerase: fadB.
15. (S)-Hydroxydecanoyl-CoA <=> 3-Oxodecanoyl-CoA. Reaction R04743.
16. 3-Oxodecanoyl-CoA <=> Octanoyl-CoA + Acetyl-CoA. Octanoyl-CoA + Acetyl-CoA <=> CoA + 3-Oxodecanoyl-CoA (R03778, EC 2.3.1.16). Catalysed by acetyl-CoA acyltransferase: fadA, fadI.
17. Octanoyl-CoA => trans-Oct-2-enoyl-CoA. Octanoyl-CoA + FAD <=> trans-Oct-2-enoyl-CoA + FADH2 (R03777, EC 1.3.99.-). Catalysed by acyl-CoA dehydrogenase: H2Z33_03635.
18. trans-Oct-2-enoyl-CoA <=> (S)-3-Hydroxyoctanoyl-CoA. (S)-3-Hydroxyoctanoyl-CoA <=> trans-Oct-2-enoyl-CoA + H2O (R04746, EC 4.2.1.17). Catalysed by enoyl-CoA hydratase: H2Z33_20265; 3-hydroxyacyl-CoA dehydrogenase / enoyl-CoA hydratase / 3-hydroxybutyryl-CoA epimerase: fadJ; 3-hydroxyacyl-CoA dehydrogenase / enoyl-CoA hydratase / 3-hydroxybutyryl-CoA epimerase / enoyl-CoA isomerase: fadB.
19. (S)-3-Hydroxyoctanoyl-CoA <=> 3-Oxooctanoyl-CoA. (S)-3-Hydroxyoctanoyl-CoA + NAD+ <=> 3-Oxooctanoyl-CoA + NADH + H+ (R04745, EC 1.1.1.35). Catalysed by 3-hydroxyacyl-CoA dehydrogenase / enoyl-CoA hydratase / 3-hydroxybutyryl-CoA epimerase: fadJ; 3-hydroxyacyl-CoA dehydrogenase / enoyl-CoA hydratase / 3-hydroxybutyryl-CoA epimerase / enoyl-CoA isomerase: fadB.
20. 3-Oxooctanoyl-CoA <=> Hexanoyl-CoA + Acetyl-CoA. Hexanoyl-CoA + Acetyl-CoA <=> CoA + 3-Oxooctanoyl-CoA (R04747, EC 2.3.1.16). Catalysed by acetyl-CoA acyltransferase: fadA, fadI.
21. Hexanoyl-CoA => trans-Hex-2-enoyl-CoA. Hexanoyl-CoA + FAD <=> trans-Hex-2-enoyl-CoA + FADH2 (R04751, EC 1.3.99.-). Catalysed by acyl-CoA dehydrogenase: H2Z33_03635.
22. trans-Hex-2-enoyl-CoA <=> (S)-Hydroxyhexanoyl-CoA. (S)-Hydroxyhexanoyl-CoA <=> trans-Hex-2-enoyl-CoA + H2O (R04749, EC 4.2.1.17). Catalysed by enoyl-CoA hydratase: H2Z33_20265; 3-hydroxyacyl-CoA dehydrogenase / enoyl-CoA hydratase / 3-hydroxybutyryl-CoA epimerase: fadJ; 3-hydroxyacyl-CoA dehydrogenase / enoyl-CoA hydratase / 3-hydroxybutyryl-CoA epimerase / enoyl-CoA isomerase: fadB.
23. (S)-Hydroxyhexanoyl-CoA <=> 3-Oxohexanoyl-CoA. (S)-Hydroxyhexanoyl-CoA + NAD+ <=> 3-Oxohexanoyl-CoA + NADH + H+ (R04748, EC 1.1.1.35). Catalysed by 3-hydroxyacyl-CoA dehydrogenase / enoyl-CoA hydratase / 3-hydroxybutyryl-CoA epimerase: fadJ; 3-hydroxyacyl-CoA dehydrogenase / enoyl-CoA hydratase / 3-hydroxybutyryl-CoA epimerase / enoyl-CoA isomerase: fadB.
24. 3-Oxohexanoyl-CoA <=> Butanoyl-CoA + Acetyl-CoA. Acetyl-CoA + Butanoyl-CoA <=> CoA + 3-Oxohexanoyl-CoA (R01177, EC 2.3.1.16). Catalysed by acetyl-CoA acyltransferase: fadA, fadI.
25. Butanoyl-CoA <=> Crotonoyl-CoA. Butanoyl-CoA + FAD <=> FADH2 + Crotonoyl-CoA (R01175, EC 1.3.99.-). Catalysed by acyl-CoA dehydrogenase: H2Z33_03635.
26. Crotonoyl-CoA <=> (S)-3-Hydroxybutanoyl-CoA. (S)-3-Hydroxybutanoyl-CoA <=> Crotonoyl-CoA + H2O (R03026, EC 4.2.1.17). Catalysed by enoyl-CoA hydratase: H2Z33_20265; 3-hydroxyacyl-CoA dehydrogenase / enoyl-CoA hydratase / 3-hydroxybutyryl-CoA epimerase: fadJ; 3-hydroxyacyl-CoA dehydrogenase / enoyl-CoA hydratase / 3-hydroxybutyryl-CoA epimerase / enoyl-CoA isomerase: fadB.
27. (S)-3-Hydroxybutanoyl-CoA <=> Acetoacetyl-CoA. (S)-3-Hydroxybutanoyl-CoA + NAD+ <=> Acetoacetyl-CoA + NADH + H+ (R01975, EC 1.1.1.35). Catalysed by 3-hydroxyacyl-CoA dehydrogenase / enoyl-CoA hydratase / 3-hydroxybutyryl-CoA epimerase: fadJ; 3-hydroxyacyl-CoA dehydrogenase / enoyl-CoA hydratase / 3-hydroxybutyryl-CoA epimerase / enoyl-CoA isomerase: fadB.
28. Acetoacetyl-CoA <=> Acetyl-CoA. 2 Acetyl-CoA <=> CoA + Acetoacetyl-CoA (R00238, EC 2.3.1.16). Catalysed by acetyl-CoA acyltransferase: fadA, fadI.

## Further reactions
  Acetyl-CoA => Malonyl-CoA. ATP + Acetyl-CoA + HCO3- <=> ADP + Orthophosphate + Malonyl-CoA (R00742, EC 6.4.1.2). Catalysed by acetyl-CoA carboxylase, biotin carboxylase subunit: accC (H2Z33_10595); acetyl-CoA carboxylase carboxyl transferase subunit beta: accD (H2Z33_15600); acetyl-CoA carboxylase biotin carboxyl carrier protein: accB (H2Z33_10600).
  Malonyl-CoA => Malonyl-[acyl-carrier protein]. Malonyl-CoA + Acyl-carrier protein <=> CoA + Malonyl-[acyl-carrier protein] (R01626, EC 2.3.1.39). Catalysed by [acyl-carrier-protein] S-malonyltransferase: fabD (H2Z33_22265).
  Hexadecanoic acid => Palmitoyl-CoA. ATP + Hexadecanoic acid + CoA <=> AMP + Palmitoyl-CoA + Diphosphate (R01280, EC 6.2.1.3). Catalysed by long-chain-fatty-acid---CoA ligase: fadD (H2Z33_17955).
  Hexadecanoyl-[acp] => 3-Oxostearoyl-[acp]. Hexadecanoyl-[acp] + Malonyl-[acyl-carrier protein] <=> 3-Oxostearoyl-[acp] + Acyl-carrier protein + CO2 (R07762, EC 2.3.1.41). Catalysed by 3-oxoacyl-[acyl-carrier-protein] synthase I: H2Z33_09615.
  (3R)-3-Hydroxyoctadecanoyl-[acyl-carrier protein] => (2E)-Octadecenoyl-[acp]. (3R)-3-Hydroxyoctadecanoyl-[acyl-carrier protein] <=> (2E)-Octadecenoyl-[acp] + H2O (R07764, EC 2.3.1.-, 4.2.1.-). Catalysed by 3-hydroxyacyl-[acyl-carrier-protein] dehydratase: fabZ.
  (2E)-Octadecenoyl-[acp] => Octadecanoyl-[acyl-carrier protein]. (2E)-Octadecenoyl-[acp] + NADH + H+ <=> Octadecanoyl-[acyl-carrier protein] + NAD+ (R07765, EC 1.3.1.9). Catalysed by enoyl-[acyl-carrier protein] reductase I: fabI.

Name of this pathway: Fatty acid metabolism - Enterobacter sp. YSU
KEGG pathway enty01212
Class: Pathway map

## Modules complete in this genome
  beta-Oxidation, acyl-CoA synthesis (M00086)
  Fatty acid biosynthesis, elongation (M00083)
  beta-Oxidation (M00087)
